Purine metabolism in Mycobacterium abscessus (strain ATCC 19977 / DSM 44196)
Subsystem of Path2Models BMID000000140460, a genome-scale metabolic model of Mycobacterium abscessus (strain ATCC 19977 / DSM 44196). It holds 88 reactions and 124 genes.
The model assigns no subsystems; reactions are grouped by the KEGG pathway of their KEGG reaction, so a group may be only a fragment of its pathway. Arrows are two-way because the pipeline did not curate directions.

reaction | equation | compartment | EC | gene rule | PMID
MNXR4545_i: ATP:pyruvate 2-O-phosphotransferase | pyruvate + ATP <-> H(+) + ADP + phosphoenolpyruvate | intracellular | 2.7.1.40 | pyk [MAB_2639c] or ndk [MAB_1606] or MetaCyc_GJTG_2653_MONOMER | -
MNXR59149_i: GTP:pyruvate 2-O-phosphotransferase | H(+) + pyruvate + GTP <-> H(+) + GDP(2-) + phosphoenolpyruvate | intracellular | 2.7.1.40 | pyk [MAB_2639c] or ndk [MAB_1606] | -
MNXR55888_i: 2'-Deoxyguanosine 5'-diphosphate:oxidized-thioredoxin 2'-oxidoreductase | thioredoxin + GDP(2-) <-> thioredoxin disulfide + H2O + dGDP | intracellular | 1.17.4.1 | nrdF [MAB_3404c] or nrdE [MAB_3413c] or MAB_RS20325 [MAB_4007c] or MetaCyc_GJTG_3420_MONOMER or MetaCyc_GJTG_3429_MONOMER or MetaCyc_GJTG_4027_MONOMER | -
MNXR55214_i: ATP:dGMP phosphotransferase | dGDP + ADP <-> ATP + dGMP(2-) | intracellular | 2.7.4.12, 2.7.4.8 | gmk [MAB_2823c] | -
MNXR3894_i: 2'-Deoxyguanosine 5'-triphosphate diphosphohydrolase | H2O + dGTP(3-) <-> H(+) + diphosphate(3-) + dGMP(2-) | intracellular | 3.5.4.25, 3.6.1.-, 3.6.1.19, 3.6.1.23, 3.6.1.55, 3.6.1.56 | MAB_RS06025 [MAB_1158] or rdgB [MAB_1485] | -
MNXR55597_i: 5-phosphoribosylamine:diphosphate phospho-alpha-D-ribosyltransferase (glutamate-amidating) | H2O + L-glutamine zwitterion + 5-phosphoribosyl diphosphate <-> diphosphate(3-) + 5-phosphonato-D-ribosylaminium(1-) + L-glutamate | intracellular | 2.4.2.14 | purF [MAB_0713] or MetaCyc_GJTG_717_MONOMER or MetaCyc_GJTG_4895_MONOMER | -
MNXR32727_i: Xanthosine-5'-phosphate:L-glutamine amido-ligase (AMP-forming) | H2O + 5'-xanthylate(2-) + ATP + L-glutamine zwitterion <-> 2 H(+) + diphosphate(3-) + GMP(3-) + AMP + L-glutamate | intracellular | 6.3.4.1, 6.3.5.2 | guaA [MAB_3718c] or MetaCyc_GJTG_2903_MONOMER or MetaCyc_GJTG_3734_MONOMER | -
MNXR55855_i: 5'-Phosphoribosylformylglycinamide:L-glutamine amido-ligase (ADP-forming) | H2O + ATP + L-glutamine zwitterion + N(2)-formyl-N(1)-(5-phospho-D-ribosyl)glycinamide(2-) <-> H(+) + 2-(Formamido)-N1-(5-prime-phosphoribosyl)acetamidine + ADP + L-glutamate + phosphate | intracellular | 6.3.5.3 | purS [MAB_0697] or purQ [MAB_0698] or purL [MAB_0707] or MetaCyc_GJTG_702_MONOMER or MetaCyc_GJTG_703_MONOMER or MetaCyc_GJTG_711_MONOMER | -
MNXR55853_i: 2-(Formamido)-N1-(5-phosphoribosyl)acetamidine cyclo-ligase (ADP-forming) | H(+) + ATP + 2-(Formamido)-N1-(5-prime-phosphoribosyl)acetamidine <-> H(+) + 5-amino-1-(5-phosphonato-D-ribosyl)imidazol-3-ium + ADP + phosphate | intracellular | 6.3.3.1 | purM [MAB_0728] or MetaCyc_GJTG_732_MONOMER | -
MNXR590_i: 5-amino-1-(5-phospho-D-ribosyl)imidazole:carbon-dioxide ligase (ADP-forming) | 2 H(+) + 5-carboxylatoamino-1-(5-O-phosphonato-D-ribosyl)imidazole(3-) + ADP + phosphate <-> ATP + 5-amino-1-(5-phosphonato-D-ribosyl)imidazol-3-ium + bicarbonate | intracellular | 6.3.4.18 | MAB_RS18355 [MAB_3620c] or MetaCyc_GJTG_3636_MONOMER | -
MNXR592_i: 1-(5-phospho-D-ribosyl)-5-amino-4-imidazolecarboxylate carboxy-lyase | 2 H(+) + 5-amino-1-(5-phosphonato-D-ribosyl)imidazole-4-carboxylate <-> CO(2) + 5-amino-1-(5-phosphonato-D-ribosyl)imidazol-3-ium | intracellular | 4.1.1.21 | MetaCyc_GJTG_3635_MONOMER or MetaCyc_GJTG_3636_MONOMER | -
MNXR5297_i: Urea amidohydrolase | 2 H(+) + urea + H2O <-> CO(2) + 2 NH4(+) | intracellular | 3.5.1.5 | MAB_RS12355 [MAB_2423] or MAB_RS12360 [MAB_2424] or MAB_RS12365 [MAB_2425] or MetaCyc_GJTG_2437_MONOMER or MetaCyc_GJTG_2438_MONOMER or MetaCyc_GJTG_2439_MONOMER | -
MNXR60197_i: 2-oxo-4-hydroxy-4-carboxy-5-ureidoimidazoline decarboxylase | H(+) + 5-hydroxy-2-oxo-4-ureido-2,5-dihydro-1H-imidazole-5-carboxylate <-> CO(2) + Allantoin | intracellular | 4.1.1.-, 4.1.1.n1 | uraD [MAB_2931c] or MetaCyc_GJTG_522_MONOMER or MetaCyc_GJTG_2947_MONOMER | -
MNXR55026_i: (S)(+)-Allantoin racemase | Allantoin <-> Allantoin | intracellular | 5.1.99.3 | MAB_RS14895 [MAB_2934] | -
MNXR55024_i: Allantoin amidohydrolase | H2O + Allantoin <-> H(+) + allantoate | intracellular | 3.5.2.5 | MetaCyc_GJTG_2843_MONOMER | -
MNXR665_i: Allantoate amidinohydrolase | H2O + allantoate <-> urea + (-)-ureidoglycolate | intracellular | 3.5.3.4 | alc [MAB_2940] or MetaCyc_GJTG_2956_MONOMER | -
MNXR1064_i: ATP:carbamate phosphotransferase | 2 H(+) + carbamoyl phosphate(2-) + ADP <-> CO(2) + NH4(+) + ATP | intracellular | 2.7.2.2 | - | -
MNXR1403_i: Deoxyadenosine aminohydrolase | H(+) + H2O + 2'-deoxyadenosine <-> NH4(+) + 2'-deoxyinosine | intracellular | 3.5.4.17, 3.5.4.4 | MAB_RS18605 [MAB_3670c] or MetaCyc_GJTG_3686_MONOMER | -
MNXR4527_i: Deoxyinosine:orthophosphate ribosyltransferase | hypoxanthine + 2-deoxy-alpha-D-ribose 1-phosphate(2-) <-> phosphate + 2'-deoxyinosine | intracellular | 2.4.2.1, 2.4.2.4 | MAB_RS18555 [MAB_3660] | -
MNXR466_i: Adenosine aminohydrolase | H(+) + H2O + adenosine <-> NH4(+) + inosine | intracellular | 3.5.4.4 | MAB_RS18605 [MAB_3670c] or MetaCyc_GJTG_3686_MONOMER | -
MNXR4526_i: inosine:phosphate alpha-D-ribosyltransferase | hypoxanthine + alpha-D-ribose 1-phosphate(2-) <-> inosine + phosphate | intracellular | 2.4.2.1, 2.4.2.15, 2.4.2.44 | MAB_RS18555 [MAB_3660] | -
MNXR2788_i: Xanthosine-5'-phosphate:ammonia ligase (AMP-forming) | 2 H(+) + diphosphate(3-) + GMP(3-) + AMP <-> NH4(+) + 5'-xanthylate(2-) + ATP | intracellular | 6.3.4.1, 6.3.5.2 | guaA [MAB_3718c] or MetaCyc_GJTG_3734_MONOMER | -
MNXR2844_i: Guanine aminohydrolase | H(+) + H2O + guanine <-> NH4(+) + 9H-xanthine | intracellular | 3.5.4.3 | MAB_RS14865 [MAB_2928] | -
MNXR4528_i: Xanthosine:orthophosphate ribosyltransferase | 9H-xanthine + alpha-D-ribose 1-phosphate(2-) <-> xanthosine + phosphate | intracellular | 2.4.2.-, 2.4.2.1 | MAB_RS18555 [MAB_3660] or MetaCyc_GJTG_3676_MONOMER | -
MNXR3872_i: Xanthosine 5'-phosphate phosphohydrolase | H2O + 5'-xanthylate(2-) <-> xanthosine + phosphate | intracellular | 3.1.3.5 | - | -
MNXR56050_i: XMP:pyrophosphate phosphoribosyltransferase | 9H-xanthine + 5-phosphoribosyl diphosphate <-> diphosphate(3-) + 5'-xanthylate(2-) | intracellular | 2.4.2.22, 2.4.2.8 | hpt [MAB_0523] | -
MNXR485_i: ATP diphosphate-lyase (cyclizing; 3',5'-cyclic-AMP-forming) | ATP <-> diphosphate(3-) + 3',5'-cyclic AMP(1-) | intracellular | 4.6.1.1 | MAB_RS02635 [MAB_0490c] or MAB_RS07530 [MAB_1459c] or MAB_RS24155 [MAB_4771] or MetaCyc_GJTG_495_MONOMER or MetaCyc_GJTG_1926_MONOMER or MetaCyc_GJTG_4539_MONOMER or MetaCyc_GJTG_4786_MONOMER | -
MNXR59150_i: ATP:polynucleotide adenylyltransferase | ATP + A 3'-phosphopolynucleotide <-> diphosphate(3-) + A 3'-phosphopolynucleotide | intracellular | 2.7.7.19, 2.7.7.48, 2.7.7.6 | rpoZ [MAB_2822c] or MAB_RS19105 [MAB_3770c] or MAB_RS19595 [MAB_3868c] or rpoB [MAB_3869c] | -
MNXR59152_i: polyribonucleotide:phosphate adenylyltransferase | A 3'-phosphopolynucleotide + phosphate <-> A 3'-phosphopolynucleotide + ADP | intracellular | 2.7.7.8 | MAB_RS15745 [MAB_3106c] | -
MNXR59154_i: polyribonucleotide:phosphate guanylyltransferase | A 3'-phosphopolynucleotide + phosphate <-> GDP(2-) + A 3'-phosphopolynucleotide | intracellular | 2.7.7.8 | MAB_RS15745 [MAB_3106c] | -
MNXR59156_i: GTP:RNA guanylyltransferase (DNA-directed) | A 3'-phosphopolynucleotide + GTP <-> diphosphate(3-) + A 3'-phosphopolynucleotide | intracellular | 2.7.7.48, 2.7.7.6 | rpoZ [MAB_2822c] or MAB_RS19105 [MAB_3770c] or MAB_RS19595 [MAB_3868c] or rpoB [MAB_3869c] | -
MNXR14582_i: Deoxyadenosine 5'-triphosphate:DNA deoxynucleotidyltransferase (DNA-directed) | diphosphate(3-) + DNA <-> dATP + DNA | intracellular | 2.7.7.7 | dnaN [MAB_0002] or MAB_RS01705 [MAB_0309] or MAB_RS01805 [MAB_0329] or MAB_RS02640 [MAB_0491] or holA [MAB_1633] or MAB_RS10090 [MAB_1971c] or polA [MAB_2615c] or dnaE [MAB_2696c] | -
MNXR55765_i: ATP:dADP phosphotransferase | ATP + dADP <-> dATP + ADP | intracellular | 2.7.4.6 | ndk [MAB_1606] or pyk [MAB_2639c] or MetaCyc_GJTG_1617_MONOMER | -
MNXR59224_i: dATP:pyruvate 2-O-phosphotransferase | pyruvate + dATP <-> H(+) + dADP + phosphoenolpyruvate | intracellular | 2.7.1.40 | pyk [MAB_2639c] or ndk [MAB_1606] | -
MNXR55886_i: 2'-Deoxyadenosine 5'-diphosphate:oxidized-thioredoxin 2'-oxidoreductase | thioredoxin + ADP <-> thioredoxin disulfide + H2O + dADP | intracellular | 1.17.4.1 | nrdF [MAB_3404c] or nrdE [MAB_3413c] or MAB_RS20325 [MAB_4007c] | -
MNXR55198_i: ATP:dAMP phosphotransferase | dADP + ADP <-> ATP + dAMP | intracellular | 2.7.4.11, 2.7.4.3 | MAB_RS19175 [MAB_3783c] | -
MNXR59293_i: dGTP:pyruvate 2-O-phosphotransferase | pyruvate + dGTP(3-) <-> H(+) + dGDP + phosphoenolpyruvate | intracellular | 2.7.1.40 | pyk [MAB_2639c] or ndk [MAB_1606] | -
MNXR55762_i: ATP:dGDP phosphotransferase | H(+) + ATP + dGDP <-> dGTP(3-) + ADP | intracellular | 2.7.4.6 | ndk [MAB_1606] or pyk [MAB_2639c] or MetaCyc_GJTG_1617_MONOMER | -
MNXR14583_i: Deoxyguanosine 5'-triphosphate:DNA deoxynucleotidyltransferase (DNA-directed) | diphosphate(3-) + DNA <-> dGTP(3-) + DNA | intracellular | 2.7.7.7 | dnaN [MAB_0002] or MAB_RS01705 [MAB_0309] or MAB_RS01805 [MAB_0329] or MAB_RS02640 [MAB_0491] or holA [MAB_1633] or MAB_RS10090 [MAB_1971c] or polA [MAB_2615c] or dnaE [MAB_2696c] | -
MNXR3905_i: dGTP triphosphohydrolase | H2O + dGTP(3-) <-> H(+) + triphosphate(4-) + 2'-deoxyguanosine | intracellular | 3.1.5.1 | MAB_RS08795 [MAB_1707] | -
MNXR4525_i: Deoxyguanosine:orthophosphate ribosyltransferase | guanine + 2-deoxy-alpha-D-ribose 1-phosphate(2-) <-> 2'-deoxyguanosine + phosphate | intracellular | 2.4.2.1, 2.4.2.4 | MAB_RS18555 [MAB_3660] | -
MNXR54984_i: AMP:diphosphate phospho-D-ribosyltransferase | adenine + 5-phosphoribosyl diphosphate <-> diphosphate(3-) + AMP | intracellular | 2.4.2.7, 2.4.2.8 | MAB_RS14590 [MAB_2877c] or MetaCyc_GJTG_2890_MONOMER | -
MNXR55640_i: IMP:diphosphate phospho-D-ribosyltransferase | hypoxanthine + 5-phosphoribosyl diphosphate <-> diphosphate(3-) + IMP(2-) | intracellular | 2.4.2.8 | hpt [MAB_0523] or MetaCyc_GJTG_529_MONOMER | -
MNXR54990_i: IMP:L-aspartate ligase (GDP-forming) | H(+) + IMP(2-) + L-aspartate(1-) + GTP <-> 2 H(+) + GDP(2-) + N(6)-(1,2-dicarboxylatoethyl)-AMP(4-) + phosphate | intracellular | 6.3.4.4 | MAB_RS21540 [MAB_4249c] or MetaCyc_GJTG_4268_MONOMER | -
MNXR514_i: N6-(1,2-dicarboxyethyl)AMP AMP-lyase (fumarate-forming) | AMP + fumarate(2-) <-> N(6)-(1,2-dicarboxylatoethyl)-AMP(4-) | intracellular | 4.3.2.2 | purB [MAB_0687] or MetaCyc_GJTG_692_MONOMER | -
MNXR55568_i: ATP:GMP phosphotransferase | H(+) + GMP(3-) + ATP <-> GDP(2-) + ADP | intracellular | 2.7.4.8 | gmk [MAB_2823c] or MetaCyc_GJTG_2836_MONOMER | -
MNXR55757_i: ATP:GDP phosphotransferase | H(+) + GTP + ADP <-> ATP + GDP(2-) | intracellular | 2.7.4.6, 2.7.4.8 | ndk [MAB_1606] or pyk [MAB_2639c] or MetaCyc_GJTG_1617_MONOMER | -
MNXR55843_i: guanosine-3',5'-bis(diphosphate) 3'-diphosphohydrolase | H(+) + guanosine 3',5'-bis(diphosphate) + H2O <-> diphosphate(3-) + GDP(2-) | intracellular | 3.1.7.2 | MetaCyc_GJTG_2889_MONOMER | -
MNXR55786_i: GTP phosphohydrolase | H(+) + H2O + GTP <-> H(+) + GDP(2-) + phosphate | intracellular | 3.6.1.15, 3.6.1.3, 3.6.1.5, 3.6.5.-, 3.6.5.1, 3.6.5.2, 3.6.5.3, 3.6.5.4, 3.6.5.5, 3.6.5.6, 3.6.5.n1 | MetaCyc_GJTG_1917_MONOMER or MetaCyc_GJTG_3552_MONOMER or MetaCyc_GJTG_1623_MONOMER | -
MNXR55611_i: GMP:diphosphate 5-phospho-alpha-D-ribosyltransferase | guanine + 5-phosphoribosyl diphosphate <-> diphosphate(3-) + GMP(3-) | intracellular | 2.4.2.22, 2.4.2.7, 2.4.2.8 | hpt [MAB_0523] or MAB_RS14590 [MAB_2877c] or MetaCyc_GJTG_529_MONOMER | -
MNXR3897_i: GTP diphosphohydrolase (diphosphate-forming) | H2O + GTP <-> H(+) + diphosphate(3-) + GMP(3-) | intracellular | 3.5.4.25, 3.6.1.19, 3.6.1.55, 3.6.1.8, 3.6.1.9 | MAB_RS06025 [MAB_1158] or rdgB [MAB_1485] | -
MNXR4764_i: ATP:sulfate adenylyltransferase | H(+) + ATP + sulfate <-> diphosphate(3-) + adenosine 5'-phosphosulfate | intracellular | 2.7.7.4 | cysC [MAB_1544c] or cysD [MAB_1545c] or MAB_RS08555 [MAB_1659c] or cysD [MAB_1660c] or cysD [MAB_4181] or cysC [MAB_4182] or MetaCyc_GJTG_1553_MONOMER or MetaCyc_GJTG_1671_MONOMER or MetaCyc_GJTG_4200_MONOMER or MetaCyc_GJTG_4201_MONOMER | -
MNXR513_i: ATP:adenylylsulfate 3'-phosphotransferase | H(+) + 3'-phosphoadenosine-5'-phosphosulfate + ADP <-> adenosine 5'-phosphosulfate + ATP | intracellular | 2.7.1.25 | cysC [MAB_1544c] or cysC [MAB_4182] or MAB_RS10800 [MAB_2115] or MetaCyc_GJTG_4201_MONOMER | -
MNXR3904_i: Inosine 5'-triphosphate pyrophosphohydrolase | H2O + ITP(3-) <-> H(+) + diphosphate(3-) + IMP(2-) | intracellular | 3.6.1.-, 3.6.1.19, 3.6.1.8 | MAB_RS06025 [MAB_1158] or rdgB [MAB_1485] | -
MNXR3100_i: IMP:NAD+ oxidoreductase | H(+) + NADH(2-) + 5'-xanthylate(2-) <-> IMP(2-) + H2O + NAD(+) | intracellular | 1.1.1.205 | MAB_RS12300 [MAB_2412c] or MAB_RS18855 [MAB_3720c] or guaB [MAB_3721c] or MetaCyc_GJTG_2426_MONOMER or MetaCyc_GJTG_3736_MONOMER or MetaCyc_GJTG_3737_MONOMER | -
MNXR3099_i: IMP 1,2-hydrolase (decyclizing) | IMP(2-) + H2O <-> 5-formamido-1-(5-phospho-D-ribosyl)imidazole-4-carboxamide(2-) | intracellular | 2.1.2.3, 3.5.4.10 | purH [MAB_1064] or MetaCyc_GJTG_1067_MONOMER | -
MNXR588_i: 10-Formyltetrahydrofolate:5'-phosphoribosyl-5-amino-4-imidazolecarboxamide formyltransferase | 10-formyltetrahydrofolate(2-) + 5-amino-1-(5-phospho-D-ribosyl)imidazole-4-carboxamide(2-) <-> 5-formamido-1-(5-phospho-D-ribosyl)imidazole-4-carboxamide(2-) + (6S)-5,6,7,8-tetrahydrofolate | intracellular | 2.1.2.3 | purH [MAB_1064] or purN [MAB_1063] or purT [MAB_1191c] or purT [MAB_4245c] or MetaCyc_GJTG_1067_MONOMER | -
MNXR589_i: 5-formaminoimidazole-4-carboxamide-1-beta-D-ribofuranosyl 5'-monophosphate synthetase | ATP + 5-amino-1-(5-phospho-D-ribosyl)imidazole-4-carboxamide(2-) + formate <-> 5-formamido-1-(5-phospho-D-ribosyl)imidazole-4-carboxamide(2-) + ADP + phosphate | intracellular | 6.3.4.- | purH [MAB_1064] | -
MNXR2551_i: 10-Formyltetrahydrofolate:5'-phosphoribosylglycinamide formyltransferase | H(+) + N(2)-formyl-N(1)-(5-phospho-D-ribosyl)glycinamide(2-) + (6S)-5,6,7,8-tetrahydrofolate <-> 10-formyltetrahydrofolate(2-) + N(1)-(5-phospho-D-ribosyl)glycinamide(1-) | intracellular | 2.1.2.2 | purN [MAB_1063] or purT [MAB_1191c] or purT [MAB_4245c] or purH [MAB_1064] or MetaCyc_GJTG_1066_MONOMER | -
MNXR4421_i: 5-Phospho-D-ribosylamine:glycine ligase (ADP-forming) | H(+) + N(1)-(5-phospho-D-ribosyl)glycinamide(1-) + ADP + phosphate <-> glycine + ATP + 5-phosphonato-D-ribosylaminium(1-) | intracellular | 6.3.4.13 | purD [MAB_0682] or MetaCyc_GJTG_687_MONOMER | -
MNXR56494_i: 5'-Inosinate phosphoribohydrolase | hypoxanthine + D-ribose 5-phosphate <-> IMP(2-) + H2O | intracellular | 3.2.2.12 | hpt [MAB_0523] | -
MNXR8992_i: urate,NADH:oxygen oxidoreductase (5-hydroxyisourate forming) | H(+) + NADH(2-) + dioxygen + 7,9-dihydro-1H-purine-2,6,8(3H)-trione <-> 5-hydroxyisouric acid + H2O + NAD(+) | intracellular | 1.14.13.113 | pucL [MAB_2929c] | -
MNXR7357_i: Urate:oxygen oxidoreductase | H2O + dioxygen + 7,9-dihydro-1H-purine-2,6,8(3H)-trione <-> 5-hydroxyisouric acid + hydrogen peroxide | intracellular | 1.7.3.3 | pucL [MAB_2929c] | -
MNXR8375_i: 5-hydroxyisourate amidohydrolase | H(+) + 5-hydroxy-2-oxo-4-ureido-2,5-dihydro-1H-imidazole-5-carboxylate <-> 5-hydroxyisouric acid + H2O | intracellular | 3.5.2.17 | uraH [MAB_2930c] or MetaCyc_GJTG_2947_MONOMER | -
MNXR3054_i: hypoxanthine:NAD+ oxidoreductase | H2O + hypoxanthine + NAD(+) <-> H(+) + NADH(2-) + 9H-xanthine | intracellular | 1.1.1.204, 1.17.1.4 | MetaCyc_GJTG_2941_MONOMER | -
MNXR3896_i: XTP pyrophosphohydrolase | H(+) + diphosphate(3-) + 5'-xanthylate(2-) <-> XTP(3-) + H2O | intracellular | 3.6.1.-, 3.6.1.19 | MAB_RS06025 [MAB_1158] or rdgB [MAB_1485] | -
MNXR55792_i: 2'-Deoxyinosine-5'-triphosphate pyrophosphohydrolase | dITP + H2O <-> H(+) + diphosphate(3-) + dIMP | intracellular | 3.6.1.-, 3.6.1.19 | MAB_RS06025 [MAB_1158] or rdgB [MAB_1485] | -
MNXR2843_i: GTP diphosphate-lyase (cyclizing; 3',5'-cyclic-GMP-forming) | diphosphate(3-) + 3',5'-cyclic GMP(1-) <-> GTP | intracellular | 4.6.1.1, 4.6.1.2 | MAB_RS02635 [MAB_0490c] or MAB_RS07530 [MAB_1459c] or MAB_RS24155 [MAB_4771] | -
MNXR54985_i: 1-(5'-Phosphoribosyl)-5-amino-4-imidazolecarboxamide:pyrophosphate phosphoribosyltransferase | 5-phosphoribosyl diphosphate + 5-amino-4-imidazolecarboxyamide <-> diphosphate(3-) + 5-amino-1-(5-phospho-D-ribosyl)imidazole-4-carboxamide(2-) | intracellular | 2.4.2.7 | MAB_RS14590 [MAB_2877c] | -
MNXR515_i: 1-(5'-Phosphoribosyl)-5-amino-4-(N-succinocarboxamide)-imidazole AMP-lyase | (2S)-2-[5-amino-1-(5-O-phosphonato-beta-D-ribosyl)imidazole-4-carboxamido]succinate <-> 5-amino-1-(5-phospho-D-ribosyl)imidazole-4-carboxamide(2-) + fumarate(2-) | intracellular | 4.3.2.2 | purB [MAB_0687] or MetaCyc_GJTG_692_MONOMER | -
MNXR55861_i: ATP:D-ribose-5-phosphate diphosphotransferase | H(+) + AMP + 5-phosphoribosyl diphosphate <-> ATP + D-ribose 5-phosphate | intracellular | 2.7.6.1 | MAB_RS05965 [MAB_1147c] or MetaCyc_GJTG_1149_MONOMER | -
MNXR55844_i: D-Ribose 1,5-phosphomutase | alpha-D-ribose 1-phosphate(2-) <-> D-ribose 5-phosphate | intracellular | 5.4.2.2, 5.4.2.7 | pgm [MAB_3450c] | -
MNXR54983_i: ADP-ribose ribophosphohydrolase | H2O + ADP-D-ribose <-> 2 H(+) + AMP + D-ribose 5-phosphate | intracellular | 3.6.1.-, 3.6.1.13, 3.6.1.21, 3.6.1.53 | MAB_RS12060 [MAB_2365] | -
MNXR4425_i: 1-(5-Phosphoribosyl)-5-amino-4-carboxyimidazole:L-aspartate ligase (ADP-forming) | H(+) + (2S)-2-[5-amino-1-(5-O-phosphonato-beta-D-ribosyl)imidazole-4-carboxamido]succinate + ADP + phosphate <-> ATP + L-aspartate(1-) + 5-amino-1-(5-phosphonato-D-ribosyl)imidazole-4-carboxylate | intracellular | 6.3.2.6 | MAB_RS03635 [MAB_0689] or MetaCyc_GJTG_694_MONOMER | -
MNXR591_i: 5-carboxyamino-1-(5-phospho-D-ribosyl)imidazole carboxymutase | 5-amino-1-(5-phosphonato-D-ribosyl)imidazole-4-carboxylate <-> 5-carboxylatoamino-1-(5-O-phosphonato-D-ribosyl)imidazole(3-) | intracellular | 5.4.99.18 | purE [MAB_3619c] | -
MNXR883_i: ATP:ADP phosphatransferase | ATP + ADP <-> ATP + ADP | intracellular | 2.4.2.12, 2.7.4.6, 3.6.4.10 | ndk [MAB_1606] or pyk [MAB_2639c] | -
MNXR479_i: ATP:AMP phosphotransferase | AMP + ATP <-> 2 ADP | intracellular | 2.7.4.3 | MAB_RS19175 [MAB_3783c] or MetaCyc_GJTG_3800_MONOMER | -
MNXR486_i: ATP:adenosine 5'-phosphotransferase | H(+) + AMP + ADP <-> adenosine + ATP | intracellular | 2.7.1.20, 2.7.1.74 | MAB_RS10030 [MAB_1959] or MetaCyc_GJTG_1970_MONOMER | -
MNXR4522_i: Adenosine:phosphate alpha-D-ribosyltransferase | adenosine + phosphate <-> adenine + alpha-D-ribose 1-phosphate(2-) | intracellular | 2.4.2.1, 2.4.2.28 | MAB_RS18555 [MAB_3660] or MetaCyc_GJTG_3676_MONOMER | -
MNXR4523_i: Deoxyadenosine:orthophosphate ribosyltransferase | adenine + 2-deoxy-alpha-D-ribose 1-phosphate(2-) <-> 2'-deoxyadenosine + phosphate | intracellular | 2.4.2.1, 2.4.2.4 | MAB_RS18555 [MAB_3660] or MetaCyc_GJTG_3676_MONOMER | -
MNXR56080_i: Adenosine ribohydrolase | H2O + adenosine <-> adenine + beta-D-ribose | intracellular | 3.2.2.1, 3.2.2.7, 3.2.2.8 | MAB_RS18555 [MAB_3660] | -
MNXR4524_i: guanosine:phosphate alpha-D-ribosyltransferase | guanine + alpha-D-ribose 1-phosphate(2-) <-> guanosine + phosphate | intracellular | 2.4.2.1, 2.4.2.15 | MAB_RS18555 [MAB_3660] | -
MNXR3880_i: Adenosine 5'-monophosphate phosphohydrolase | adenosine + phosphate <-> AMP + H2O | intracellular | 3.1.3.1, 3.1.3.2, 3.1.3.31, 3.1.3.5, 3.1.3.6, 3.6.1.11, 3.6.1.5, 3.6.1.9 | MAB_RS10030 [MAB_1959] | -
MNXR55766_i: ATP:IDP phosphotransferase | H(+) + ATP + IDP <-> ITP(3-) + ADP | intracellular | 2.7.4.6 | ndk [MAB_1606] | -
MNXR55609_i: guanosine 3'-diphosphate 5'-triphosphate 5'-phosphohydrolase | 2 H(+) + guanosine 3',5'-bis(diphosphate) + phosphate <-> H(+) + guanosine 3'-diphosphate 5'-triphosphate + H2O | intracellular | 3.6.1.11, 3.6.1.40 | MAB_RS06075 [MAB_1168] or MAB_RS20355 [MAB_4013c] | -
MNXR55610_i: ATP:GTP 3'-diphosphotransferase | H(+) + AMP + guanosine 3'-diphosphate 5'-triphosphate <-> ATP + GTP | intracellular | 2.7.6.5 | MAB_RS14585 [MAB_2876c] or MetaCyc_GJTG_2889_MONOMER | -
MNXR55758_i: ATP:dIDP phosphotransferase | dIDP + ATP <-> dITP + ADP | intracellular | 2.7.4.6 | ndk [MAB_1606] | -
MNXR892_i: ATP phosphohydrolase | H2O + ATP <-> H(+) + ADP + phosphate | intracellular | 3.6.3.6 | MetaCyc_GJTG_642_MONOMER or MetaCyc_GJTG_2174_MONOMER or MetaCyc_GJTG_866_MONOMER or MetaCyc_GJTG_3529_MONOMER | -